Propanoate metabolism in an organism or community that the file does not name
Subsystem of Leaf299 (apachecolab/GEM-Generation-Pipeline), a genome-scale metabolic model of an organism or community that the file does not name. It holds 4 reactions and 6 genes.

reaction | equation | compartment | EC | gene rule | PMID
Acetyl-CoA synthase (propionate) | ATP + CoA + Propionate (n-C3:0) => AMP + Propanoyl-CoA + Diphosphate | cytosol | 6.2.1.17 | WP_055785137.1 or WP_055791266.1 | -
Propionyl-CoA carboxylase | ATP + Bicarbonate + Propanoyl-CoA => ADP + H+ + (S)-Methylmalonyl-CoA + Phosphate | cytosol | 6.4.1.3 | WP_055788093.1 or (WP_055788060.1 and WP_055788093.1) | -
Phosphate acetyltransferase | Phosphate + Propanoyl-CoA => CoA + Propanoyl phosphate | cytosol | 2.3.1.222, 2.3.1.8 | WP_055791210.1 | -
Propionate kinase | ADP + Propanoyl phosphate <=> ATP + Propionate (n-C3:0) | cytosol | 2.7.2.15 | WP_055791212.1 | -